One subsystem of blankName (saracardoso/Metabolic_Models), a genome-scale metabolic model of Homo sapiens: 33 reactions and 16 genes.

1. MAR01847, EC 3.1.6.2
   H2O + sulfoglycolithocholate → glycolithocholate + H+ + sulfate  (cytosol)
   Genes: STS
   Evidence: PMID 1606923, 10049998 Closed in the default model.

2. MAR01848, EC 6.2.1.7
   AMP + choloyl-CoA + PPi ⇌ ATP + cholate + CoA  (endoplasmic reticulum)
   Genes: SLC27A5 or SLC27A2
   Evidence: PMID 10749848, 10884298, 438652
   Rhea 23535, 23532; KEGG R02794; MetaNetX MNXR105352, MNXR107728

3. MAR01875
   cholate [extracellular] + GSH [cytosol] + HCO3- [cytosol] → cholate [cytosol] + GSH [extracellular] + HCO3- [extracellular]
   Genes: SLC7A9 or SLCO1A2 or SLCO1B3
   Evidence: PMID 11076394, 11076396, 14579113
   MetaNetX MNXR106036 Closed in the default model.

4. MAR01876
   glycocholate [extracellular] + GSH [cytosol] + HCO3- [cytosol] ⇌ glycocholate [cytosol] + GSH [extracellular] + HCO3- [extracellular]
   Genes: SLC7A9 or SLCO1A2 or SLCO1B3
   Evidence: PMID 11076394, 11076396, 14579113
   MetaNetX MNXR106037

5. MAR01868
   ATP [cytosol] + glycocholate [cytosol] + H2O [cytosol] → ADP [cytosol] + glycocholate [extracellular] + H+ [cytosol] + Pi [cytosol]
   Genes: ABCB11 or ABCC3 or ABCC4 or SLC51A or SLC51B or ABCC11
   Evidence: PMID 12663868, 17404808, 11076396
   Rhea 50057, 50056; MetaNetX MNXR100072 Closed in the default model.

6. MAR01862
   glycocholate [extracellular] + Na+ [extracellular] → glycocholate [cytosol] + Na+ [cytosol]
   Genes: SLC10A1 or SLC10A2
   Evidence: PMID 15297262 Closed in the default model.

7. MAR01863
   glycocholate [extracellular] + 2 Na+ [extracellular] → glycocholate [cytosol] + 2 Na+ [cytosol]
   Genes: SLC10A1 or SLC10A2
   Evidence: PMID 11076396, 11819755, 17404808, 6384004
   MetaNetX MNXR100071 Closed in the default model.

8. MAR01883
   glutathionyl-leukotriene C4 [cytosol] + glycocholate [extracellular] + HCO3- [cytosol] → glutathionyl-leukotriene C4 [extracellular] + glycocholate [cytosol] + HCO3- [extracellular]
   Genes: SLC7A9 or SLCO1A2 or SLCO1B3
   Evidence: PMID 11076394, 11076396, 14579113
   MetaNetX MNXR106051 Closed in the default model.

9. MAR01886
   chenodiol [extracellular] + glutathionyl-leukotriene C4 [cytosol] + HCO3- [cytosol] ⇌ chenodiol [cytosol] + glutathionyl-leukotriene C4 [extracellular] + HCO3- [extracellular]
   Genes: SLC7A9 or SLCO1A2 or SLCO1B3
   Evidence: PMID 11076394, 11076396, 14579113
   MetaNetX MNXR106054

10. MAR01853
   ATP [cytosol] + chenodiol [cytosol] + H2O [cytosol] → ADP [cytosol] + chenodiol [extracellular] + H+ [cytosol] + Pi [cytosol]
   Genes: ABCC2 or ABCC1
   Evidence: PMID 14716480, 15209530, 15297262
   MetaNetX MNXR105414 Closed in the default model.

11. MAR01864
   chenodiol [extracellular] + 2 Na+ [extracellular] → chenodiol [cytosol] + 2 Na+ [cytosol]
   Genes: SLC10A1 or SLC10A2
   Evidence: PMID 11076396, 11819755, 17404808, 6384004
   MetaNetX MNXR105478 Closed in the default model.

12. MAR01887
   chenodiol [extracellular] + HCO3- [cytosol] + S-glutathionyl-2-4-dinitrobenzene [cytosol] → chenodiol [cytosol] + HCO3- [extracellular] + S-glutathionyl-2-4-dinitrobenzene [extracellular]
   Genes: SLC7A9 or SLCO1A2 or SLCO1B3
   Evidence: PMID 11076394, 11076396, 14579113
   MetaNetX MNXR106055 Closed in the default model.

13. MAR01879
   GSH [cytosol] + HCO3- [cytosol] + taurochenodeoxycholate [extracellular] ⇌ GSH [extracellular] + HCO3- [extracellular] + taurochenodeoxycholate [cytosol]
   Genes: SLC7A9 or SLCO1A2 or SLCO1B3
   Evidence: PMID 11076394, 11076396, 14579113
   MetaNetX MNXR106039

14. MAR01872
   ATP [cytosol] + H2O [cytosol] + taurochenodeoxycholate [cytosol] → ADP [cytosol] + H+ [cytosol] + Pi [cytosol] + taurochenodeoxycholate [extracellular]
   Genes: ABCB11 or ABCC1 or ABCC3 or ABCC4 or SLC51A or SLC51B
   Evidence: PMID 12663868, 17404808, 11076396
   Rhea 50065, 50064 Closed in the default model.

15. MAR01866
   2 Na+ [extracellular] + taurochenodeoxycholate [extracellular] → 2 Na+ [cytosol] + taurochenodeoxycholate [cytosol]
   Genes: SLC10A1 or SLC10A2
   Evidence: PMID 11076396, 11819755, 17404808, 6384004
   MetaNetX MNXR105479 Closed in the default model.

16. MAR01892
   glutathionyl-leukotriene C4 [cytosol] + HCO3- [cytosol] + taurochenodeoxycholate [extracellular] → glutathionyl-leukotriene C4 [extracellular] + HCO3- [extracellular] + taurochenodeoxycholate [cytosol]
   Genes: SLC7A9 or SLCO1A2 or SLCO1B3
   Evidence: PMID 11076394, 11076396, 14579113
   MetaNetX MNXR106060 Closed in the default model.

17. MAR01893
   HCO3- [cytosol] + S-glutathionyl-2-4-dinitrobenzene [cytosol] + taurochenodeoxycholate [extracellular] → HCO3- [extracellular] + S-glutathionyl-2-4-dinitrobenzene [extracellular] + taurochenodeoxycholate [cytosol]
   Genes: SLC7A9 or SLCO1A2 or SLCO1B3
   Evidence: PMID 11076394, 11076396, 14579113
   MetaNetX MNXR106061 Closed in the default model.

18. MAR01894
   HCO3- [cytosol] + S-glutathionyl-ethacrynic acid [cytosol] + taurochenodeoxycholate [extracellular] → HCO3- [extracellular] + S-glutathionyl-ethacrynic acid [extracellular] + taurochenodeoxycholate [cytosol]
   Genes: SLC7A9 or SLCO1A2 or SLCO1B3
   Evidence: PMID 11076394, 11076396, 14579113
   MetaNetX MNXR106062 Closed in the default model.

19. MAR01888
   chenodiol [extracellular] + HCO3- [cytosol] + S-glutathionyl-ethacrynic acid [cytosol] → chenodiol [cytosol] + HCO3- [extracellular] + S-glutathionyl-ethacrynic acid [extracellular]
   Genes: SLC7A9 or SLCO1A2 or SLCO1B3
   Evidence: PMID 11076394, 11076396, 14579113
   MetaNetX MNXR106056 Closed in the default model.

20. MAR01884
   glycocholate [extracellular] + HCO3- [cytosol] + S-glutathionyl-2-4-dinitrobenzene [cytosol] → glycocholate [cytosol] + HCO3- [extracellular] + S-glutathionyl-2-4-dinitrobenzene [extracellular]
   Genes: SLC7A9 or SLCO1A2 or SLCO1B3
   Evidence: PMID 11076394, 11076396, 14579113
   MetaNetX MNXR106052 Closed in the default model.

21. MAR01885
   glycocholate [extracellular] + HCO3- [cytosol] + S-glutathionyl-ethacrynic acid [cytosol] → glycocholate [cytosol] + HCO3- [extracellular] + S-glutathionyl-ethacrynic acid [extracellular]
   Genes: SLC7A9 or SLCO1A2 or SLCO1B3
   Evidence: PMID 11076394, 11076396, 14579113
   MetaNetX MNXR106053 Closed in the default model.

22. MAR01880
   cholate [extracellular] + glutathionyl-leukotriene C4 [cytosol] + HCO3- [cytosol] → cholate [cytosol] + glutathionyl-leukotriene C4 [extracellular] + HCO3- [extracellular]
   Genes: SLC7A9 or SLCO1A2 or SLCO1B3
   Evidence: PMID 11076394, 11076396, 14579113
   MetaNetX MNXR106048 Closed in the default model.

23. MAR01881
   cholate [extracellular] + HCO3- [cytosol] + S-glutathionyl-2-4-dinitrobenzene [cytosol] → cholate [cytosol] + HCO3- [extracellular] + S-glutathionyl-2-4-dinitrobenzene [extracellular]
   Genes: SLC7A9 or SLCO1A2 or SLCO1B3
   Evidence: PMID 11076394, 11076396, 14579113
   MetaNetX MNXR106049 Closed in the default model.

24. MAR01882
   cholate [extracellular] + HCO3- [cytosol] + S-glutathionyl-ethacrynic acid [cytosol] → cholate [cytosol] + HCO3- [extracellular] + S-glutathionyl-ethacrynic acid [extracellular]
   Genes: SLC7A9 or SLCO1A2 or SLCO1B3
   Evidence: PMID 11076394, 11076396, 14579113
   MetaNetX MNXR106050 Closed in the default model.

25. MAR01896
   ATP [cytosol] + bilirubin-bisglucuronoside [cytosol] + H2O [cytosol] → ADP [cytosol] + bilirubin-bisglucuronoside [extracellular] + H+ [cytosol] + Pi [cytosol]
   Genes: ABCC2 or ABCC1 or ABCC3
   Evidence: PMID 16983557, 16847695
   MetaNetX MNXR96252 Closed in the default model.

26. MAR01865
   2 Na+ [extracellular] + taurocholate [extracellular] → 2 Na+ [cytosol] + taurocholate [cytosol]
   Genes: SLC10A1 or SLC10A2
   Evidence: PMID 11076396, 11819755, 17404808, 6384004
   MetaNetX MNXR104743 Closed in the default model.

27. MAR01870
   ATP [cytosol] + H2O [cytosol] + taurocholate [cytosol] → ADP [cytosol] + H+ [cytosol] + Pi [cytosol] + taurocholate [extracellular]
   Genes: ABCB11 or ABCC3 or ABCC4 or SLC51A or SLC51B or ABCC11
   Evidence: PMID 12663868, 17404808, 11076396
   Rhea 50053, 50052; MetaNetX MNXR104744 Closed in the default model.

28. MAR01877
   GSH [cytosol] + HCO3- [cytosol] + taurocholate [extracellular] → GSH [extracellular] + HCO3- [extracellular] + taurocholate [cytosol]
   Genes: SLC7A9 or SLCO1A2 or SLCO1B3
   Evidence: PMID 11076394, 11076396, 14579113
   MetaNetX MNXR106038 Closed in the default model.

29. MAR01889
   glutathionyl-leukotriene C4 [cytosol] + HCO3- [cytosol] + taurocholate [extracellular] → glutathionyl-leukotriene C4 [extracellular] + HCO3- [extracellular] + taurocholate [cytosol]
   Genes: SLC7A9 or SLCO1A2 or SLCO1B3
   Evidence: PMID 11076394, 11076396, 14579113
   MetaNetX MNXR106057 Closed in the default model.

30. MAR01890
   HCO3- [cytosol] + S-glutathionyl-2-4-dinitrobenzene [cytosol] + taurocholate [extracellular] → HCO3- [extracellular] + S-glutathionyl-2-4-dinitrobenzene [extracellular] + taurocholate [cytosol]
   Genes: SLC7A9 or SLCO1A2 or SLCO1B3
   Evidence: PMID 11076394, 11076396, 14579113
   MetaNetX MNXR106058 Closed in the default model.

31. MAR01891
   HCO3- [cytosol] + S-glutathionyl-ethacrynic acid [cytosol] + taurocholate [extracellular] → HCO3- [extracellular] + S-glutathionyl-ethacrynic acid [extracellular] + taurocholate [cytosol]
   Genes: SLC7A9 or SLCO1A2 or SLCO1B3
   Evidence: PMID 11076394, 11076396, 14579113
   MetaNetX MNXR106059 Closed in the default model.

32. MAR01867
   glycochenodeoxycholate [extracellular] + 2 Na+ [extracellular] → glycochenodeoxycholate [cytosol] + 2 Na+ [cytosol]
   Genes: SLC10A1 or SLC10A2
   Evidence: PMID 11076396, 11819755, 17404808, 6384004
   MetaNetX MNXR105480 Closed in the default model.

33. MAR01874
   ATP [cytosol] + glycochenodeoxycholate [cytosol] + H2O [cytosol] → ADP [cytosol] + glycochenodeoxycholate [extracellular] + H+ [cytosol] + Pi [cytosol]
   Genes: ABCB11 or ABCC3 or ABCC4 or SLC51A or SLC51B
   Evidence: PMID 12663868, 17404808, 11076396
   Rhea 50061, 50060 Closed in the default model.

Genes: STS, SLC27A5, SLC27A2, ABCC2, ABCC1, SLC10A1, SLC10A2, ABCB11, ABCC3, ABCC4, SLC51A, SLC51B, ABCC11, SLC7A9, SLCO1A2, SLCO1B3

Subsystem: Bile acid recycling